One subsystem of GCA_002925905.1 (dienerlab/2026_strain_course), a genome-scale metabolic model of an organism or community that the file does not name: 3 reactions and 1 gene.

- H+ + NADPH + trdox → NADP + trdrd in the cytosol. NADPH:oxidized-thioredoxin oxidoreductase (EC 1.8.1.9), encoded by PRDB01000017_1_38.
- NADPH + S-Glutathionyl-L-cysteine → GSH + NADP + L-Cysteine in the cytosol. L-cysteine,glutathione:NADP+ oxidoreductase (disulfide-forming) (EC 1.8.1.9), encoded by PRDB01000017_1_38.
- 2 H+ + 2 NADPH + Methylselenic acid → 2 H2O + 2 NADP + Methaneselenol in the cytosol. methaneselenol:NADP+ oxidoreductase (EC 1.8.1.9), encoded by PRDB01000017_1_38.

Subsystem: thioredoxin pathway